Lactobacillus apis strain LMG 26964 (Tjmoutinho/Lactobacillus): Naphthalene degradation
Organism: Lactobacillus apis
5 reactions and 1 gene.
The model file names no subsystems; reactions are grouped by the subsystem or pathway that their identifiers have in BiGG, VMH, KEGG or MetaCyc, so a group may be only a fragment of its pathway.

- H2O + NAD + 3-Methylsalicylaldehyde ⇌ NADH + 2 H+ + 3-Methylsalicylate in the cytosol. rxn04723 (EC 1.2.1.-), encoded by 303541_._6_._peg_._1056.
- H2O + NAD + 2-Naphthaldehyde ⇌ NADH + 2 H+ + 2-Naphthoic acid in the cytosol. rxn04737 (EC 1.2.1.-), encoded by 303541_._6_._peg_._1056.
- H2O + NAD + 1-Naphthaldehyde ⇌ NADH + 2 H+ + 1-Naphthoic acid in the cytosol. rxn04727 (EC 1.2.1.-), encoded by 303541_._6_._peg_._1056.
- H2O + NAD + Salicylaldehyde ⇌ NADH + 2 H+ + SALC in the cytosol. salicylaldehyde:NAD+ oxidoreductase (EC 1.2.1.-, 1.2.1.65), encoded by 303541_._6_._peg_._1056.
- H2O + NAD + 4-Hydroxymethylsalicylaldehyde ⇌ NADH + 2 H+ + 4-Hydroxymethylsalicylate in the cytosol. rxn04744 (EC 1.2.1.-), encoded by 303541_._6_._peg_._1056.